A KEGG organism pathway
Organism: Methylomonas sp. LL1 (Prokaryotes > Bacteria > other Gammaproteobacteria > Methylomonas)
Derived from the reference map by orthology, which does not show that the pathway is active here.

Reaction sequence 1
(1) 3-Phospho-D-glycerate <=> 3-Phosphonooxypyruvate. 3-Phospho-D-glycerate + NAD+ <=> 3-Phosphonooxypyruvate + NADH + H+ (R01513, EC 1.1.1.95). Catalysed by D-3-phosphoglycerate dehydrogenase / 2-oxoglutarate reductase: IVG45_01845.
(2) 3-Phosphonooxypyruvate <=> O-Phospho-L-serine. O-Phospho-L-serine + 2-Oxoglutarate <=> 3-Phosphonooxypyruvate + L-Glutamate (R04173, EC 2.6.1.52). Catalysed by phosphoserine aminotransferase: serC (IVG45_06275).
(3) O-Phospho-L-serine => L-Serine. O-Phospho-L-serine + H2O <=> L-Serine + Orthophosphate (R00582, EC 3.1.3.3). Catalysed by phosphoserine phosphatase: IVG45_01850.

Reaction sequence 2
(1) Glycine + Lipoylprotein <=> [Protein]-S8-aminomethyldihydrolipoyllysine + CO2 (R03425, EC 1.4.4.2). Catalysed by glycine cleavage system P protein (glycine dehydrogenase): gcvP (IVG45_06375).
(2) [Protein]-S8-aminomethyldihydrolipoyllysine + Tetrahydrofolate <=> Dihydrolipoylprotein + 5,10-Methylenetetrahydrofolate + Ammonia (R04125, EC 2.1.2.10). Catalysed by glycine cleavage system T protein (aminomethyltransferase): gcvT (IVG45_06380).
(3) Dihydrolipoylprotein => Lipoylprotein. Dihydrolipoylprotein + NAD+ <=> Lipoylprotein + NADH + H+ (R03815, EC 1.8.1.4). Catalysed by dihydrolipoyl dehydrogenase: lpdA (IVG45_16635).
(4) From the substrate of step 2: Glycine + Tetrahydrofolate => Ammonia + 5,10-Methylenetetrahydrofolate. Glycine + Tetrahydrofolate + NAD+ <=> 5,10-Methylenetetrahydrofolate + Ammonia + CO2 + NADH + H+ (R01221, EC 1.4.1.27). Catalysed by glycine cleavage system P protein (glycine dehydrogenase): gcvP; dihydrolipoyl dehydrogenase: lpdA; glycine cleavage system T protein (aminomethyltransferase): gcvT; glycine cleavage system H protein: gcvH (IVG45_05120).

Reaction sequence 3 (genes listed for only part of it)
(1) L-Aspartate => 4-Phospho-L-aspartate. ATP + L-Aspartate <=> ADP + 4-Phospho-L-aspartate (R00480, EC 2.7.2.4). Catalysed by aspartate kinase: IVG45_17995.
(2) 4-Phospho-L-aspartate => L-Aspartate 4-semialdehyde. L-Aspartate 4-semialdehyde + Orthophosphate + NADP+ <=> 4-Phospho-L-aspartate + NADPH + H+ (R02291, EC 1.2.1.11). Catalysed by aspartate-semialdehyde dehydrogenase: IVG45_15095.
(3) L-Aspartate 4-semialdehyde <=> L-Homoserine. L-Homoserine + NAD+ <=> L-Aspartate 4-semialdehyde + NADH + H+ (R01773, EC 1.1.1.3). Catalysed by homoserine dehydrogenase: IVG45_04710. Alternatively: L-Homoserine + NADP+ <=> L-Aspartate 4-semialdehyde + NADPH + H+ (R01775, EC 1.1.1.3). Catalysed by homoserine dehydrogenase: IVG45_04710.
(4) L-Homoserine => O-Phospho-L-homoserine. Reaction R01771. No gene is listed for this step.
(5) O-Phospho-L-homoserine => L-Threonine. O-Phospho-L-homoserine + H2O <=> L-Threonine + Orthophosphate (R01466, EC 4.2.3.1). Catalysed by threonine synthase: IVG45_04715.

Further reactions
Glycine <=> L-Serine. 5,10-Methylenetetrahydrofolate + Glycine + H2O <=> Tetrahydrofolate + L-Serine (R00945, EC 2.1.2.1). Catalysed by glycine hydroxymethyltransferase: IVG45_02990.
L-Serine => Pyruvate. L-Serine <=> Pyruvate + Ammonia (R00220, EC 4.3.1.17, 4.3.1.19). Catalysed by L-serine dehydratase: IVG45_16195; threonine dehydratase: ilvA (IVG45_13285).
L-Threonine <=> Glycine. L-Threonine <=> Glycine + Acetaldehyde (R00751, EC 4.1.2.48). Catalysed by threonine aldolase: IVG45_08985.
Aminoacetone => Methylglyoxal. Aminoacetone + H2O + Oxygen <=> Methylglyoxal + Ammonia + Hydrogen peroxide (R02529, EC 1.4.3.4). Catalysed by monoamine oxidase: IVG45_13935.
Glycine <=> Glyoxylate. Glycine + 2-Oxoglutarate <=> Glyoxylate + L-Glutamate (R00372, EC 2.6.1.44). Catalysed by alanine-glyoxylate transaminase / serine-glyoxylate transaminase / serine-pyruvate transaminase: IVG45_03085.
Glycine <=> L-Allothreonine. L-Allothreonine <=> Glycine + Acetaldehyde (R06171, EC 4.1.2.48). Catalysed by threonine aldolase: IVG45_08985.
L-Threonine => 2-Oxobutanoate. L-Threonine <=> 2-Oxobutanoate + Ammonia (R00996, EC 4.3.1.19). Catalysed by threonine dehydratase: ilvA.
L-Serine <=> Hydroxypyruvate. L-Serine + Pyruvate <=> Hydroxypyruvate + L-Alanine (R00585, EC 2.6.1.51). Catalysed by alanine-glyoxylate transaminase / serine-glyoxylate transaminase / serine-pyruvate transaminase: IVG45_03085.
L-Serine <=> Glycine. L-Serine + Glyoxylate <=> Hydroxypyruvate + Glycine (R00588, EC 2.6.1.45). Catalysed by alanine-glyoxylate transaminase / serine-glyoxylate transaminase / serine-pyruvate transaminase: IVG45_03085.
L-Serine => Phosphatidylserine. CDP-diacylglycerol + L-Serine <=> CMP + Phosphatidylserine (R01800, EC 2.7.8.8). Catalysed by CDP-diacylglycerol---serine O-phosphatidyltransferase: pssA (IVG45_11415).
L-Serine => L-Tryptophan. L-Serine + Indoleglycerol phosphate <=> L-Tryptophan + D-Glyceraldehyde 3-phosphate + H2O (R02722, EC 4.2.1.20). Catalysed by tryptophan synthase alpha chain: IVG45_02450; tryptophan synthase beta chain: trpB (IVG45_02445).
D-Glycerate => 2-Phospho-D-glycerate. D-Glycerate + ATP <=> 2-Phospho-D-glycerate + ADP (R08572, EC 2.7.1.165). Catalysed by glycerate 2-kinase: IVG45_02995.
2-Phospho-D-glycerate <=> 3-Phospho-D-glycerate (R01518, EC 5.4.2.12). Catalysed by 2,3-bisphosphoglycerate-independent phosphoglycerate mutase: IVG45_02390; 2,3-bisphosphoglycerate-independent phosphoglycerate mutase: apgM (IVG45_21965).

Name of this pathway: Glycine, serine and threonine metabolism - Methylomonas sp. LL1
KEGG pathway mell00260
Class: Metabolism > Amino acid metabolism

Modules complete in this genome
Serine biosynthesis, glycerate-3P => serine (M00020)
Glycine cleavage system (M00621)
